formaldehyde oxidation VII (THF pathway) in an organism or community that the file does not name
Subsystem of output_orthofinder_from_sf301 (PaulineGHG/aucomana), a genome-scale metabolic model of an organism or community that the file does not name. It holds 3 reactions and 2 genes.

- a 5,10-methylenetetrahydrofolate + NADP+ <-> a 5,10-methenyltetrahydrofolate + NADPH in the cytosol. 5,10-methylene-tetrahydrofolate dehydrogenase; 5,10-methylene-tetrahydrofolate cyclohydrolase, encoded by c0645.
- a 5,10-methenyltetrahydrofolate + H2O <-> an N10-formyltetrahydrofolate + H+ in the cytosol. 5,10-methylene-tetrahydrofolate dehydrogenase; 5,10-methylene-tetrahydrofolate cyclohydrolase, encoded by c0645.
- an N10-formyltetrahydrofolate + H2O -> a tetrahydrofolate + formate + H+ in the cytosol. formyltetrahydrofolate deformylase, encoded by c1696.